Gut microbiome atlas model msp_0266: Sulfur metabolism
Organism: Fusobacterium ulcerans (metagenomic species pangenome msp_0266)
5 reactions.
The model file names no subsystems; reactions are grouped by the subsystem or pathway that their identifiers have in BiGG, VMH, KEGG or MetaCyc, so a group may be only a fragment of its pathway.

1. 3'-Phospho-5'-adenylyl sulfate 3'(2')-phosphohydrolase (rxn00360), EC 3.1.3.7
   H2O + 3-phosphoadenylylsulfate -> Phosphate + H+ + APS  (cytosol)

2. Sulfur:oxygen oxidoreductase (rxn00565), EC 1.13.11.18
   H2O + O2 + S -> H+ + Sulfite  (cytosol)

3. Sulfite:oxygen oxidoreductase (rxn00383), EC 1.8.3.1
   H2O + O2 + Sulfite -> H2O2 + Sulfate + H+  (cytosol)

4. hydrogen-sulfide:NADP+ oxidoreductase (rxn00623), EC 1.8.1.2, 1.8.2.2
   3 NADPH + 4 H+ + Sulfite -> 3 H2O + 3 NADP + H2S  (cytosol)

5. L-Homocysteine hydrogen-sulfide-lyase (deaminating) (rxn00949), EC 4.4.1.2
   H2O + Homocysteine -> NH3 + 2-Oxobutyrate + H2S  (cytosol)